ER (cumbof/muODE): adenine and adenosine salvage V
Organism: an organism or community that the file does not name
13 reactions and 2 genes.

reaction | equation | compartment | EC | gene rule | PMID
Adenosine aminohydrolase | H2O + H+ + Adenosine => NH3 + Inosine | cytosol | 3.5.4.4 | CP001107_1_260 | -
inosine:phosphate alpha-D-ribosyltransferase | Phosphate + Inosine <=> Ribose 1-phosphate + HYXN | cytosol | 2.4.2.1 | CP001107_1_262 | -
Deoxyinosine:orthophosphate ribosyltransferase | Phosphate + Deoxyinosine <=> HYXN + deoxyribose-1-phosphate | cytosol | 2.4.2.1 | CP001107_1_262 | -
Deoxyguanosine:orthophosphate ribosyltransferase | Phosphate + Deoxyguanosine <=> Guanine + deoxyribose-1-phosphate | cytosol | 2.4.2.1 | CP001107_1_262 | -
guanosine:phosphate alpha-D-ribosyltransferase | Phosphate + Guanosine <=> Ribose 1-phosphate + Guanine | cytosol | 2.4.2.1 | CP001107_1_262 | -
Adenosine:phosphate alpha-D-ribosyltransferase | Phosphate + Adenosine <=> Adenine + Ribose 1-phosphate | cytosol | 2.4.2.1 | CP001107_1_262 | -
Deoxyadenosine:orthophosphate ribosyltransferase | Phosphate + Deoxyadenosine <=> Adenine + deoxyribose-1-phosphate | cytosol | 2.4.2.1 | CP001107_1_262 | -
deoxyuridine:orthophosphate 2-deoxy-D-ribosyltransferase | Phosphate + Deoxyuridine <=> Uracil + deoxyribose-1-phosphate | cytosol | 2.4.2.1 | CP001107_1_262 | -
purine-nucleoside:phosphate ribosyltransferase | Phosphate + Nebularine <=> Ribose 1-phosphate + Purine | cytosol | 2.4.2.1 | CP001107_1_262 | -
N-Ribosylnicotinamide:orthophosphate ribosyltransferase | Phosphate + N-Ribosylnicotinamide => H+ + Ribose 1-phosphate + Nicotinamide | cytosol | 2.4.2.1 | CP001107_1_262 | -
Nicotinate D-ribonucleoside:orthophosphate ribosyltransferase | Phosphate + Nicotinate D-ribonucleoside => H+ + Ribose 1-phosphate + Niacin | cytosol | 2.4.2.1 | CP001107_1_262 | -
Xanthosine:orthophosphate ribosyltransferase | Phosphate + Xanthosine => Ribose 1-phosphate + XAN | cytosol | 2.4.2.1 | CP001107_1_262 | -
Deoxyadenosine aminohydrolase | H2O + H+ + Deoxyadenosine => NH3 + Deoxyinosine | cytosol | 3.5.4.4 | CP001107_1_260 | -